One subsystem of 364 (emmaatlls/git_repository_emma), a genome-scale metabolic model of an organism or community that the file does not name: 14 reactions and 12 genes.
The model file names no subsystems; reactions are grouped by the subsystem or pathway that their identifiers have in BiGG, VMH, KEGG or MetaCyc, so a group may be only a fragment of its pathway.

1. Glucose 6-phosphate dehydrogenase, EC 1.1.1.363, 1.1.1.49
   D-Glucose 6-phosphate + Nicotinamide adenine dinucleotide phosphate <=> 6-phospho-D-glucono-1,5-lactone + H+ + Nicotinamide adenine dinucleotide phosphate - reduced  (cytosol)
   Genes: POLKBP_01147

2. 6-phosphogluconolactonase, EC 3.1.1.31
   6-phospho-D-glucono-1,5-lactone + H2O => 6-Phospho-D-gluconate + H+  (cytosol)
   Genes: POLKBP_01145

3. 6-phosphogluconate dehydratase, EC 4.2.1.12
   6-Phospho-D-gluconate => 2-Dehydro-3-deoxy-D-gluconate 6-phosphate + H2O  (cytosol)
   Genes: POLKBP_01144

4. 2-dehydro-3-deoxy-phosphogluconate aldolase, EC 4.1.2.14, 4.1.2.55
   2-Dehydro-3-deoxy-D-gluconate 6-phosphate => Glyceraldehyde 3-phosphate + Pyruvate  (cytosol)
   Genes: POLKBP_01143 or POLKBP_03484

5. Transaldolase, EC 2.2.1.2
   Glyceraldehyde 3-phosphate + Sedoheptulose 7-phosphate <=> D-Erythrose 4-phosphate + D-Fructose 6-phosphate  (cytosol)
   Genes: POLKBP_00364

6. Sedoheptulose 1,7-bisphosphate D-glyceraldehyde-3-phosphate-lyase, EC 4.1.2.13
   Sedoheptulose 1,7-bisphosphate <=> Dihydroxyacetone phosphate + D-Erythrose 4-phosphate  (cytosol)

7. Transketolase, EC 2.2.1.1
   D-Erythrose 4-phosphate + D-Xylulose 5-phosphate <=> D-Fructose 6-phosphate + Glyceraldehyde 3-phosphate  (cytosol)
   Genes: POLKBP_02660

8. Transketolase, EC 2.2.1.1
   Alpha-D-Ribose 5-phosphate + D-Xylulose 5-phosphate <=> Glyceraldehyde 3-phosphate + Sedoheptulose 7-phosphate  (cytosol)
   Genes: POLKBP_02660

9. Phosphofructokinase (s7p), EC 2.7.1.11
   ATP + Sedoheptulose 7-phosphate => ADP + H+ + Sedoheptulose 1,7-bisphosphate  (cytosol)
   Genes: POLKBP_02723

10. Phosphogluconate dehydrogenase, EC 1.1.1.351, 1.1.1.44
   6-Phospho-D-gluconate + Nicotinamide adenine dinucleotide phosphate => CO2 + Nicotinamide adenine dinucleotide phosphate - reduced + D-Ribulose 5-phosphate  (cytosol)
   Genes: POLKBP_02865

11. Ribulose 5-phosphate 3-epimerase, EC 5.1.3.1
   D-Ribulose 5-phosphate <=> D-Xylulose 5-phosphate  (cytosol)
   Genes: POLKBP_03149

12. Ribose-5-phosphate isomerase, EC 5.3.1.6
   Alpha-D-Ribose 5-phosphate <=> D-Ribulose 5-phosphate  (cytosol)
   Genes: POLKBP_02705

13. Glucose 6 phosphate isomerase, EC 5.1.3.15, 5.3.1.9
   D-Glucose 6-phosphate <=> Beta D glucose 6 phosphate  (cytosol)
   Genes: POLKBP_01137

14. Beta-D-Glucose-6-phosphate NADP+ 1-oxoreductase, EC 1.1.1.363, 1.1.1.49
   Beta D glucose 6 phosphate + Nicotinamide adenine dinucleotide phosphate => 6-phospho-D-glucono-1,5-lactone + H+ + Nicotinamide adenine dinucleotide phosphate - reduced  (cytosol)
   Genes: POLKBP_01147

Subsystem: Pentose phosphate pathway